One subsystem of 536232.3 (emmamglass/PATHGENN), a genome-scale metabolic model of Clostridium botulinum A2 str. Kyoto: 27 reactions and 44 genes.
The model file names no subsystems; reactions are grouped by the subsystem or pathway that their identifiers have in BiGG, VMH, KEGG or MetaCyc, so a group may be only a fragment of its pathway.
Gene identifiers with a prefix, such as mmil:sm9_0876, appear to be sequence matches in KEGG and can belong to other species.

1. Homoserine O-Succinyltransferase, EC 2.3.1.46
   Succinyl-CoA + L-Homoserine => CoA + O-Succinyl-L-homoserine  (cytosol)
   Genes: mmil:sm9_0876 or cby:CLM_2090

2. Acetyl-CoA:L-homoserine O-acetyltransferase, EC 2.3.1.31
   Acetyl-CoA + L-Homoserine => O-Acetyl-L-homoserine + CoA  (cytosol)
   Genes: mmil:sm9_0876 or cby:CLM_2090

3. O-Acetyl-L-Homoserine:Hydrogen Sulfide S-(3-Amino-3-Carboxypropyl)Transferase, EC 2.5.1.49, 4.2.99.10
   H2S + O-Acetyl-L-homoserine => Acetate + Homocysteine  (cytosol)
   Genes: cby:CLM_2092

4. 5-Methyltetrahydrofolate:L-homocysteine S-methyltransferase, EC 2.1.1.13
   Homocysteine + 5-Methyltetrahydrofolate <=> L-Methionine + Tetrahydrofolate  (cytosol)
   Genes: cby:CLM_1865 or eel:EUBELI_01383

5. L-Methionine methanethiol-lyase (deaminating), EC 4.4.1.11
   L-Methionine + H2O => 2-Oxobutyrate + MTTL + NH3  (cytosol)
   Genes: cby:CLM_0033 or csq:CSCA_2942 or cbi:CLJ_B0032

6. L-methionine:oxidized-thioredoxin S-oxidoreductase, EC 1.8.4.13, 1.8.4.14
   H2O + L-Methionine + trdox <=> L-Methionine S-oxide + trdrd  (cytosol)
   Genes: cby:CLM_3304

7. 2-keto-4-methylthiobutyrate transamination, EC 2.6.1.5, 2.6.1.57
   4-methylthio 2-oxobutyrate + L-Glutamate <=> 2-Oxoglutarate + L-Methionine  (cytosol)
   Genes: mdv:C5Q96_00430

8. L-Cysteate:2-oxoglutarate aminotransferase, EC 2.6.1.1
   L-Cysteate + 2-Oxoglutarate <=> 3-Sulfopyruvate + L-Glutamate  (cytosol)
   Genes: cby:CLM_2691 or cby:CLM_1169 or pbs:Plabr_3956 or pho:PH0771 or cbo:CBO1804

9. 3-Sulfino-L-Alanine:2-Oxoglutarate Aminotransferase, EC 2.6.1.1
   3-Sulfinoalanine + 2-Oxoglutarate <=> 3-Sulfinopyruvate + L-Glutamate  (cytosol)
   Genes: cby:CLM_2691 or cby:CLM_1169 or pbs:Plabr_3956 or pho:PH0771 or cbo:CBO1804

10. CGT, EC 2.6.1.1, 2.6.1.3
   Mercaptopyruvate + L-Glutamate <=> 2-Oxoglutarate + L-Cysteine  (cytosol)
   Genes: cby:CLM_2691 or cby:CLM_1169 or pbs:Plabr_3956 or pho:PH0771 or cbo:CBO1804

11. L-Cysteine Hydrogen-Sulfide-Lyase (Deaminating; Pyruvate-Forming), EC 4.1.99.1, 4.4.1.1, 4.4.1.28
   H2O + L-Cysteine => NH3 + Pyruvate + H+ + H2S  (cytosol)
   Genes: mig:Metig_0767 or cby:CLM_1576 or cby:CLM_0868 or mfs:MFS40622_1642 or cby:CLM_2181

12. L-Cystine L-Cysteine-Lyase (Deaminating), EC 4.4.1.1, 4.4.1.8
   L-Cystine + H2O <=> Thiocysteine + NH3 + Pyruvate  (cytosol)
   Genes: cby:CLM_1576 or cby:CLM_0868 or cby:CLM_2181

13. 3-Mercaptopyruvate:cyanide sulfurtransferase, EC 2.8.1.2
   Sulfite + Mercaptopyruvate <=> Pyruvate + H2S2O3  (cytosol)
   Genes: ipo:Ilyop_2771 or cby:CLM_0943 or hhl:Halha_2189 or cby:CLM_2978

14. Cysteine Synthase, EC 2.5.1.47, 2.5.1.65
   H2S + O-Acetyl-L-serine => Acetate + L-Cysteine  (cytosol)
   Genes: cbo:CBO1179 or cby:CLM_0866 or pfla:Pflav_073950 or cby:CLM_0255

15. Methionine Adenosyltransferase, EC 2.5.1.6
   H2O + ATP + L-Methionine => Phosphate + PPi + S-Adenosyl-L-methionine + H+  (cytosol)
   Genes: cby:CLM_0216

16. DNA (cytosine-5-)-methyltransferase, EC 2.1.1.37
   DNA cytosine + S-Adenosyl-L-methionine <=> DNA 5-methylcytosine + S-Adenosyl-homocysteine + H+  (cytosol)
   Genes: bhy:BHWA1_00699 or ank:AnaeK_3948

17. S-Adenosyl-L-homocysteine homocysteinylribohydrolase, EC 3.2.2.9
   H2O + S-Adenosyl-homocysteine <=> S-Ribosylhomocysteine + Adenine  (cytosol)
   Genes: cby:CLM_1708

18. 5'-methylthioadenosine nucleosidase, EC 3.2.2.16, 3.2.2.9
   H2O + 5-Methylthioadenosine <=> 5-Methylthio-D-ribose + Adenine  (cytosol)
   Genes: cby:CLM_1708

19. ATP:S5-methyl-5-thio-D-ribose 1-phosphotransferase, EC 2.7.1.100
   ATP + 5-Methylthio-D-ribose => ADP + H+ + methylthioribose-1-phosphate  (cytosol)
   Genes: cby:CLM_1426

20. 5-Methylthio-5-deoxy-D-ribose-1-phosphate ketol-isomerase, EC 5.3.1.23
   methylthioribose-1-phosphate <=> methylthioribulose-1-phosphate  (cytosol)
   Genes: cby:CLM_1427

21. S-(5-deoxy-D-ribos-5-yl)-L-homocysteine homocysteine-lyase[(4S)-4,5-dihydroxypentan-2,3-dione-forming], EC 4.4.1.21
   S-Ribosylhomocysteine => N-(3-Oxododecanoyl)homoserine lactone + Homocysteine  (cytosol)
   Genes: cby:CLM_0867

22. Adenosylmethionine Decarboxylase, EC 4.1.1.50
   S-Adenosyl-L-methionine + H+ => S-Adenosylmethioninamine + CO2  (cytosol)
   Genes: cbo:CBO3363

23. L-Serine hydro-lyase (deaminating), EC 4.3.1.17
   L-Serine <=> Dehydroalanine + H2O  (cytosol)
   Genes: cbo:CBO1214 or cbo:CBO1215

24. 3-Mercaptolactate:NAD+ oxidoreductase, EC 1.1.1.27
   3-Mercaptolactate + NAD <=> NADH + H+ + Mercaptopyruvate  (cytosol)
   Genes: cby:CLM_1754 or acg:AWM71_04715

25. 3-Sulfino-L-alanine 4-carboxy-lyase, EC 4.1.1.12
   3-Sulfinoalanine + H+ <=> Sulfur dioxide + L-Alanine  (cytosol)
   Genes: cby:CLM_1317

26. Beta-cystathionase, EC 4.4.1.8
   (2R)-2-azaniumyl-4-{[(2R)-2-azaniumyl-2-carboxylatoethyl]sulfanyl}butanoate + H2O => NH3 + Pyruvate + Homocysteine  (cytosol)
   Genes: cby:CLM_1576 or cby:CLM_0868 or cby:CLM_2181

27. Serine Acetyltransferase, EC 2.3.1.30
   Acetyl-CoA + L-Serine <=> CoA + O-Acetyl-L-serine  (cytosol)
   Genes: cby:CLM_0256 or carg:RSJ17_07465 or bsym:CIT39_05030

Genes: mmil:sm9_0876, cby:CLM_2090, cby:CLM_0033, csq:CSCA_2942, cbi:CLJ_B0032, cby:CLM_2691, cby:CLM_1169, pbs:Plabr_3956, pho:PH0771, cbo:CBO1804, cby:CLM_1865, eel:EUBELI_01383, cbo:CBO1214, cbo:CBO1215, cby:CLM_1754, acg:AWM71_04715, cbo:CBO1179, cby:CLM_0866, pfla:Pflav_073950, cby:CLM_0255, cby:CLM_1317, mig:Metig_0767, cby:CLM_1576, cby:CLM_0868, mfs:MFS40622_1642, cby:CLM_2181, cby:CLM_1708, ipo:Ilyop_2771, cby:CLM_0943, hhl:Halha_2189, cby:CLM_2978, bhy:BHWA1_00699, ank:AnaeK_3948, cby:CLM_2092, cby:CLM_3304, cby:CLM_0256, carg:RSJ17_07465, bsym:CIT39_05030, cbo:CBO3363, cby:CLM_0867, mdv:C5Q96_00430, cby:CLM_1427, cby:CLM_1426, cby:CLM_0216

Subsystem: Cysteine and methionine metabolism